Aromatic Compound degradation in an organism or community that the file does not name
Subsystem of SRR9222392.asm1 (Gibbons-Lab/2021_microbiome_course_data), a genome-scale metabolic model of an organism or community that the file does not name. It holds 6 reactions and 3 genes.
The model file names no subsystems; reactions are grouped by the subsystem or pathway that their identifiers have in BiGG, VMH, KEGG or MetaCyc, so a group may be only a fragment of its pathway.

reaction | equation | compartment | EC | gene rule | PMID
Benzylsuccinate synthase | Fumarate + Toluene <-> Benzylsuccinate | cytosol | 4.1.99.11 | k79_884_47 | -
2-[hydroxy(phenyl)methyl]-succinyl-CoA dehydrogenase | (Hydroxymethylphenyl)succinyl-CoA + NAD+ <-> H+ + NADH + O-Succinylbenzoyl-CoA | cytosol | - | k79_343_73 and k79_816_15 | -
Benzoylsuccinyl-CoA thiolase | CoA + 4 H+ + O-Succinylbenzoyl-CoA <-> Benzoyl-CoA + Succinyl-CoA | cytosol | - | - | -
4-hydroxybenzaldehyde dehydrogenase | 4-Hydroxybenzaldehyde + H2O + NAD+ <-> 4-Hydroxybenzoate + 2 H+ + NADH | cytosol | 1.2.1.28, 1.2.1.64 | - | -
Benzaldehyde dehydrogenase | Benzaldehyde + H2O + NAD+ <-> Benzoate + 2 H+ + NADH | cytosol | 1.2.1.28, 1.2.1.29 | - | -
Benzoate CoA ligase | ATP + Benzoate + CoA + 4 H+ -> AMP + Benzoyl-CoA + Diphosphate | cytosol | 6.2.1.25 | - | -